# Cardiolipin Biosynthesis CL(i-14:0/i-15:0/i-18:0/a-25:0)[rac] (PW450447)

Organism: Homo sapiens
Category: Metabolic

## Reactions among these elements
1. Dihydroxyacetone phosphate + NADH => Glycerol 3-phosphate + NAD; enzyme: Glycerol-3-phosphate dehydrogenase [NAD(+)], cytoplasmic (GPD1)
2. Isotetradecanoyl-CoA + Glycerol 3-phosphate => Coenzyme A + LysoPA(i-14:0/0:0); enzyme: Glycerol-3-phosphate acyltransferase (GPAM)
3. LysoPA(i-14:0/0:0) + Isopentadecanoyl-CoA => PA(i-14:0/i-15:0) + Coenzyme A; enzyme: 1-Acyl-sn-glycerol-3-phosphate acyltransferase epsilon (AGPAT5)
4. Cytidine triphosphate + PA(i-14:0/i-15:0) => Pyrophosphate + CDP-DG(i-14:0/i-15:0); enzyme: Phosphatidate cytidylyltransferase 2 (CDS2)
5. CDP-DG(i-14:0/i-15:0) + Glycerol 3-phosphate => PGP(i-14:0/i-15:0) + Cytidine monophosphate; enzyme: CDP-diacylglycerol--glycerol-3-phosphate 3-phosphatidyltransferase, mitochondrial (PGS1)

## Proteins
Glycerol-3-phosphate dehydrogenase [NAD(+)], cytoplasmic (GPD1, P21695); 1-Acyl-sn-glycerol-3-phosphate acyltransferase epsilon (AGPAT5, Q9NUQ2); Phosphatidate cytidylyltransferase 2 (CDS2, O95674); CDP-diacylglycerol--glycerol-3-phosphate 3-phosphatidyltransferase, mitochondrial (PGS1, Q32NB8); Phosphatidylglycerophosphatase and protein-tyrosine phosphatase 1 (PTPMT1, Q8WUK0); Cardiolipin synthase (CRLS1, Q9UJA2); Glycerol-3-phosphate acyltransferase

## Genes in the diagram
GPAM

## Metabolites
CDP-DG(i-14:0/i-15:0); CDP-DG(i-18:0/a-25:0); Coenzyme A; Cytidine monophosphate; Cytidine triphosphate; Dihydroxyacetone phosphate; Glycerol 3-phosphate; Hydrogen Ion; Isopentadecanoyl-CoA; Isotetradecanoyl-CoA; LysoPA(i-14:0/0:0); NAD; NADH; PA(i-14:0/i-15:0); PG(16:0/16:0); PGP(i-14:0/i-15:0); Phosphate; Pyrophosphate; Water

## Summary
Cardiolipin (CL) is an important component of the inner mitochondrial membrane where it constitutes about 20% of the total lipid composition. It is essential for the optimal function of numerous enzymes that are involved in mitochondrial energy metabolism (Wikipedia). Cardiolipin biosynthesis occurs mainly in the mitochondria, but there also exists an alternative synthesis route for CDP-diacylglycerol that takes place in the endoplasmic reticulum. This second route may supplement this pathway. All membrane-localized enzymes are coloured dark green in the image. First, dihydroxyacetone phosphate (or glycerone phosphate) from glycolysis is used by the cytosolic enzyme glycerol-3-phosphate dehydrogenase [NAD(+)] to synthesize sn-glycerol 3-phosphate. Second, the mitochondrial outer membrane enzyme glycerol-3-phosphate acyltransferase esterifies an acyl-group to the sn-1 position of sn-glycerol 3-phosphate to form 1-acyl-sn-glycerol 3-phosphate (lysophosphatidic acid or LPA). Third, the enzyme 1-acyl-sn-glycerol-3-phosphate acyltransferase converts LPA into phosphatidic acid (PA or 1,2-diacyl-sn-glycerol 3-phosphate) by esterifying an acyl-group to the sn-2 position of the glycerol backbone. PA is then transferred to the inner mitochondrial membrane to continue cardiolipin synthesis. Fourth, magnesium-dependent phosphatidate cytidylyltransferase catalyzes the conversion of PA into CDP-diacylglycerol. Fifth, CDP-diacylglycerol--glycerol-3-phosphate 3-phosphatidyltransferase synthesizes phosphatidylglycerophosphate (PGP). Sixth, phosphatidylglycerophosphatase and protein-tyrosine phosphatase dephosphorylates PGP to form phosphatidylglycerol (PG). Last, cardiolipin synthase catalyzes the synthesis of cardiolipin by transferring a phosphatidyl group from a second CDP-diacylglycerol to PG. It requires a divalent metal cation cofactor.

## References
PMID 16678169, PMID 21173190, PMID 22409430, PMID 18238778, PMID 16460752